One subsystem of L_lactis_NZ9000 (DriesClose/Validation-PaRMMoSaHN), a genome-scale metabolic model of an organism or community that the file does not name: 18 reactions and 13 genes.

- H+ + Pyruvate + TPP -> CO2 + 2-Hydroxyethyl-ThPP in the cytosol. pyruvate:thiamin diphosphate acetaldehydetransferase (decarboxylating) (EC 2.2.1.6, 4.1.3.18), encoded by KDHFCO_00395 and (KDHFCO_00400 or KDHFCO_06685) and (KDHFCO_06690 or KDHFCO_06850 or KDHFCO_12040).
- NAD + Ethanol <-> H+ + NADH + Acetaldehyde in the cytosol. Ethanol:NAD+ oxidoreductase (EC 1.1.1.1), encoded by KDHFCO_04990 or KDHFCO_12640.
- NAD + Glycerol <-> H+ + NADH + D-Glyceraldehyde in the cytosol. Glycerol:NAD+ oxidoreductase (EC 1.1.1.1), encoded by KDHFCO_01455 or KDHFCO_01865 or KDHFCO_04990 or KDHFCO_06540 or KDHFCO_10675 or KDHFCO_12640.
- NAD + Retinol <-> H+ + NADH + Retinal in the cytosol. Retinol:NAD+ oxidoreductase (EC 1.1.1.1), encoded by KDHFCO_00495 or KDHFCO_04990 or KDHFCO_12640.
- H+ + NADH + Propanal <-> NAD + Optal in the cytosol. Propane-1,3-diol:NAD+ 1-oxidoreductase (EC 1.1.1.1), encoded by KDHFCO_04990 or KDHFCO_12640.
- NAD + 2-phenylethanol <-> H+ + NADH + alpha-Tolualdehyde in the cytosol. Phenylethylalcohol:NAD+ oxidoreductase (EC 1.1.1.1), encoded by KDHFCO_04990 or KDHFCO_12640.
- NAD + Tyrosol <-> H+ + NADH + 4-Hydroxyphenylacetaldehyde in the cytosol. 4-Hydroxyphenylethanol:NAD+ oxidoreductase (EC 1.1.1.1), encoded by KDHFCO_04990 or KDHFCO_12640.
- NAD + 5beta-Cholestane-3alpha,7alpha,26-triol <-> H+ + NADH + 3alpha,7alpha-Dihydroxy-5beta-cholestan-26-al in the cytosol. rxn03282 (EC 1.1.1.1), encoded by KDHFCO_04990 or KDHFCO_12640.
- NAD + 3,4-Dihydroxyphenylethyleneglycol <-> H+ + NADH + 3,4-Dihydroxymandelaldehyde in the cytosol. 3,4-Dihydroxyphenylethyleneglycol:NAD+ oxidoreductase (EC 1.1.1.1), encoded by KDHFCO_04990 or KDHFCO_12640.
- NAD + Isoamyl alcohol <-> H+ + NADH + 3-Methylbutanal in the cytosol. 3-Methylbutanol:NAD(P) oxidoreductase (EC 1.1.1.1), encoded by KDHFCO_04990 or KDHFCO_12640.
- NAD + 1-Naphthalenemethanol <-> H+ + NADH + 1-Naphthaldehyde in the cytosol. 1-hydroxymethylnaphthalene:NAD+ oxidoreductase (EC 1.1.1.1), encoded by KDHFCO_04990 or KDHFCO_12640.
- NAD + (2-Naphthyl)methanol <-> H+ + NADH + 2-Naphthaldehyde in the cytosol. (2-naphthyl)methanol:NAD+ oxidoreductase (EC 1.1.1.1), encoded by KDHFCO_04990 or KDHFCO_12640.
- H+ + NADH + Chloral hydrate -> H2O + NAD + Trichloroethanol in the cytosol. Trichloroethanol:NAD+ oxidoreductase (EC 1.1.1.1), encoded by KDHFCO_04990 or KDHFCO_12640.
- H+ + NADH + Aldophosphamide <-> NAD + Alcophosphamide in the cytosol. alcophosphamide:NAD+ oxidoreductase (EC 1.1.1.1), encoded by KDHFCO_04990 or KDHFCO_12640.
- NAD + 2-Phenyl-1,3-propanediol monocarbamate <-> H+ + NADH + 3-Carbamoyl-2-phenylpropionaldehyde in the cytosol. 2-phenyl-1,3-propanediol monocarbamate:NAD+ oxidoreductase (EC 1.1.1.1), encoded by KDHFCO_04990 or KDHFCO_12640.
- NAD + 4-Hydroxy-5-phenyltetrahydro-1,3-oxazin-2-one <-> H+ + NADH + 5-Phenyl-1,3-oxazinane-2,4-dione in the cytosol. 4-hydroxy-5-phenyltetrahydro-1,3-oxazin-2-one:NAD+ oxidoreductase (EC 1.1.1.1), encoded by KDHFCO_04990 or KDHFCO_12640.
- NAD + trans-3-Chloro-2-propene-1-ol <-> H+ + NADH + 3-Chloroallyl aldehyde in the cytosol. trans-3-Chloro-2-propene-1-ol:NAD+ oxidoreductase (EC 1.1.1.1), encoded by KDHFCO_04990 or KDHFCO_12640.
- NAD + cis-3-Chloro-2-propene-1-ol <-> H+ + NADH + cis-3-Chloroallyl aldehyde in the cytosol. cis-3-Chloro-2-propene-1-ol:NAD+ oxidoreductase (EC 1.1.1.1), encoded by KDHFCO_04990 or KDHFCO_12640.

Subsystem: pyruvate fermentation to ethanol II